One subsystem of KBase model GCF_000013285.1, a genome-scale metabolic model of Clostridium perfringens ATCC 13124: 13 reactions and 13 genes.
The model file names no subsystems; reactions are grouped by the subsystem or pathway that their identifiers have in BiGG, VMH, KEGG or MetaCyc, so a group may be only a fragment of its pathway.

- H2O + Nicotinamide ribonucleotide -> Phosphate + N-Ribosylnicotinamide in the cytosol. Nicotinamide ribonucleotide phosphohydrolase (EC 3.1.3.5), encoded by CPF_RS10740 and CPF_RS10745.
- Phosphate + N-Ribosylnicotinamide <-> H+ + Nicotinamide + Ribose 1-phosphate in the cytosol. N-Ribosylnicotinamide:orthophosphate ribosyltransferase (EC 2.4.2.1), encoded by CPF_RS13780 and CPF_RS08025 and CPF_RS01940.
- H2O + Nicotinamide -> NH3 + Niacin in the cytosol. Nicotinamide amidohydrolase (EC 3.5.1.19, 3.5.1.4), encoded by CPF_RS02840.
- Phosphate + Nicotinate D-ribonucleoside <-> H+ + Niacin + Ribose 1-phosphate in the cytosol. Nicotinate D-ribonucleoside:orthophosphate ribosyltransferase (EC 2.4.2.1), encoded by CPF_RS01940 and CPF_RS08025 and CPF_RS13780.
- PPi + Nicotinate ribonucleotide <-> PRPP + Niacin in the cytosol. Nicotinate D-ribonucleotide:diphosphate phosphoribosyltransferase (EC 2.4.2.11), encoded by CPF_RS06910.
- H+ + PRPP + Quinolinate -> CO2 + PPi + Nicotinate ribonucleotide in the cytosol. Nicotinate-nucleotide:pyrophosphate phosphoribosyltransferase (carboxylating) (EC 2.4.2.19), encoded by CPF_RS01930.
- H2O + Nicotinate ribonucleotide -> Phosphate + Nicotinate D-ribonucleoside in the cytosol. Nicotinate D-ribonucleotide phosphohydrolase (EC 3.1.3.5), encoded by CPF_RS10740 and CPF_RS10745.
- ATP + Nicotinate ribonucleotide <-> PPi + Deamido-NAD in the cytosol. ATP:nicotinamide-nucleotide adenylyltransferase (EC 2.7.7.1, 2.7.7.18), encoded by CPF_RS11600.
- H2O + ATP + L-Glutamine + Deamido-NAD -> NAD + PPi + AMP + L-Glutamate + 2 H+ in the cytosol. Deamido-NAD+:L-glutamine amido-ligase (AMP-forming) (EC 6.3.5.1), encoded by CPF_RS06415.
- ATP + NH3 + Deamido-NAD -> NAD + PPi + AMP + 2 H+ in the cytosol. deamido-NAD+:ammonia ligase (AMP-forming) (EC 6.3.1.5, 6.3.5.1), encoded by CPF_RS06415.
- ATP + NAD <-> NADP + ADP + H+ in the cytosol. ATP:NAD+ 2'-phosphotransferase (EC 2.7.1.23), encoded by CPF_RS10070.
- O2 + L-Aspartate -> H2O2 + H+ + Iminoaspartate in the cytosol. L-aspartate:oxygen oxidoreductase (EC 1.4.3.16), encoded by CPF_RS01925.
- Glycerone-phosphate + Iminoaspartate -> 2 H2O + Phosphate + Quinolinate in the cytosol. glycerone phosphate:iminosuccinate alkyltransferase (cyclizing) (EC 2.5.1.72), encoded by CPF_RS01920.

Subsystem: Nicotinate and nicotinamide metabolism